One subsystem of Path2Models BMID000000140328, a genome-scale metabolic model of Tropheryma whipplei (strain Twist): 13 reactions and 5 genes.
The model assigns no subsystems; reactions are grouped by the KEGG pathway of their KEGG reaction, so a group may be only a fragment of its pathway. Arrows are two-way because the pipeline did not curate directions.

1. chorismate:L-glutamine aminotransferase, EC 2.6.1.85
   chorismate(2-) + L-glutamine zwitterion ⇌ 4-amino-4-deoxychorismate(1-) + L-glutamate  (intracellular)
   Genes: TWT011

2. 4-amino-4-deoxychorismate pyruvate-lyase, EC 4.1.3.38
   H(+) + pyruvate + 4-aminobenzoate ⇌ 4-amino-4-deoxychorismate(1-)  (intracellular)
   Genes: TWT533

3. Tetrahydrofolyl-[Glu](n):L-glutamate gamma-ligase (ADP-forming), EC 6.3.2.17
   Tetrahydrofolyl-[Glu](n) + ATP + L-glutamate ⇌ Tetrahydrofolyl-[Glu](n) + ADP + phosphate  (intracellular)
   Genes: TWT476

4. Tetrahydrofolate:L-glutamate gamma-ligase (ADP-forming), EC 6.3.2.17
   ATP + (6S)-5,6,7,8-tetrahydrofolate + L-glutamate ⇌ a tetrahydrofolate-glutamate + ADP + phosphate  (intracellular)
   Genes: TWT476

5. 7,8-dihydropteroate:L-glutamate ligase (ADP-forming), EC 6.3.2.12, 6.3.2.17
   H(+) + dihydrofolate(2-) + ADP + phosphate ⇌ ATP + L-glutamate + 7,8-dihydropteroate  (intracellular)
   Genes: TWT476

6. 2-amino-4-hydroxy-6-hydroxymethyl-7,8-dihydropteridine-diphosphate:4-aminobenzoate 2-amino-4-hydroxydihydropteridine-6-methenyltransferase, EC 2.5.1.15
   2-Amino-4-hydroxy-6-hydroxymethyl-7,8-dihydropteridine diphosphate + 4-aminobenzoate ⇌ diphosphate(3-) + 7,8-dihydropteroate  (intracellular)
   Genes: TWT586

7. 2-amino-4-hydroxy-6-hydroxymethyl-7,8-dihydropteridine:4-aminobenzoate 2-amino-4-hydroxydihydropteridine-6-methenyltransferase, EC 2.5.1.15
   H2O + 7,8-dihydropteroate ⇌ 4-aminobenzoate + 2-amino-6-(hydroxymethyl)-7,8-dihydropteridin-4-ol  (intracellular)
   Genes: TWT586

8. ATP:2-amino-4-hydroxy-6-hydroxymethyl-7,8-dihydropteridine 6'-pyrophosphotransferase, EC 2.7.6.3
   H(+) + 2-Amino-4-hydroxy-6-hydroxymethyl-7,8-dihydropteridine diphosphate + AMP ⇌ ATP + 2-amino-6-(hydroxymethyl)-7,8-dihydropteridin-4-ol  (intracellular)
   Genes: TWT586

9. 2-amino-4-hydroxy-6-(D-erythro-1,2,3-trihydroxypropyl)-7,8-dihydropteridine glycolaldehyde-lyase, EC 4.1.2.25
   7,8-dihydroneopterin ⇌ glycolaldehyde + 2-amino-6-(hydroxymethyl)-7,8-dihydropteridin-4-ol  (intracellular)
   Genes: TWT586

10. 2-Amino-4-hydroxy-6-(erythro-1,2,3-trihydroxypropyl) dihydropteridine triphosphate hydrolase, EC 3.5.4.16
   H(+) + H2O + 7,8-dihydroneopterin 3'-triphosphate(4-) ⇌ 2,5-Diamino-6-(5'-triphosphoryl-3',4'-trihydroxy-2'-oxopentyl)- amino-4-oxopyrimidine  (intracellular)
   Genes: TWT587

11. 2,5-Diaminopyrimidine nucleoside triphosphate mutase, EC 3.5.4.16
   H(+) + triaminopyrimidine triphosphate ⇌ 2,5-Diamino-6-(5'-triphosphoryl-3',4'-trihydroxy-2'-oxopentyl)- amino-4-oxopyrimidine  (intracellular)
   Genes: TWT587

12. GTP 8,9-hydrolase, EC 3.5.4.16
   H(+) + H2O + GTP ⇌ Formamidopyrimidine nucleoside triphosphate  (intracellular)
   Genes: TWT587

13. formamidopyrimidine nucleoside triphosphate amidohydrolase, EC 3.5.4.16
   H2O + Formamidopyrimidine nucleoside triphosphate ⇌ 2 H(+) + formate + triaminopyrimidine triphosphate  (intracellular)
   Genes: TWT587

Subsystem: Folate biosynthesis